One subsystem of M8_S152.asm1 (Gibbons-Lab/2023_cdiff_venturelli), a genome-scale metabolic model of an organism or community that the file does not name: 12 reactions and 10 genes.
The model file names no subsystems; reactions are grouped by the subsystem or pathway that their identifiers have in BiGG, VMH, KEGG or MetaCyc, so a group may be only a fragment of its pathway.

1. Calcium transport via ABC system, EC 3.6.3.8
   ATP [cytosol] + Calcium [extracellular space] + H2O [cytosol] => ADP [cytosol] + Calcium [cytosol] + H+ [cytosol] + Phosphate [cytosol]
   Genes: M8_S152_k141_123_17 or M8_S152_k141_128_173 or M8_S152_k141_147_316 or M8_S152_k141_18_24
   Rhea 18105, 18106; MetaNetX MNXR96434

2. Cytochrome oxidase bo3 (ubiquinol-8: 4 protons) (periplasm)
   4 H+ [cytosol] + 0.5 O2 [cytosol] + Ubiquinol-8 [cytosol] => H2O [cytosol] + 4 H+ [periplasm] + Ubiquinone-8 [cytosol]
   MetaNetX MNXR97036

3. Cytochrome c oxidase aa3  2 protons1 electron    periplasm
   2 Ferrocytochrome c C42H53FeN8O6S2 [cytosol] + 2 H+ [cytosol] + 0.5 O2 [cytosol] => 2 Ferricytochrome c C42H52FeN8O6S2 [cytosol] + H2O [cytosol] + 2 H+ [periplasm]

4. L-Lactate dehydrogenase (ubiquinone), EC 1.1.2.3
   L-Lactate + Ubiquinone-8 => Pyruvate + Ubiquinol-8  (cytosol)
   Genes: M8_S152_k141_4_29
   MetaNetX MNXR101273

5. Quinol monooxygenase (Ubiquinol-8)
   2 O2 + Ubiquinol-8 => 2 H+ + 2 Superoxide anion + Ubiquinone-8  (cytosol)
   Rhea 29175, 29176; MetaNetX MNXR103392

6. Thioredoxin reductase (NADPH), EC 1.6.4.5, 1.8.1.9
   H+ + Nicotinamide adenine dinucleotide phosphate - reduced + Oxidized thioredoxin => Nicotinamide adenine dinucleotide phosphate + Reduced thioredoxin  (cytosol)
   Genes: M8_S152_k141_123_170 or M8_S152_k141_128_35 or M8_S152_k141_159_184
   KEGG R02016; MetaNetX MNXR104766

7. Nitrate reductase (Ubiquinol-8) (periplasm)
   2 H+ [cytosol] + Nitrate [cytosol] + Ubiquinol-8 [cytosol] => H2O [cytosol] + 2 H+ [periplasm] + Nitrite [cytosol] + Ubiquinone-8 [cytosol]
   Rhea 29147, 29148; MetaNetX MNXR101986

8. Nitrite Reductase (NADH), EC 1.7.1.15, 1.7.1.4
   5 H+ + 3 Nicotinamide adenine dinucleotide - reduced + Nitrite => 2 H2O + 3 Nicotinamide adenine dinucleotide + Ammonium  (cytosol)
   Genes: M8_S152_k141_123_90 or M8_S152_k141_18_38
   Rhea 24628, 24629; KEGG R00787; MetaNetX MNXR102062

9. L-Lactate dehydrogenase (menaquinone), EC 1.1.2.3
   L-Lactate + Menaquinone 8 => Menaquinol 8 + Pyruvate  (cytosol)
   Genes: M8_S152_k141_4_29
   MetaNetX MNXR101275

10. Quinol monooxygenase (menaquinol 8)
   Menaquinol 8 + 2 O2 => 2 H+ + Menaquinone 8 + 2 Superoxide anion  (cytosol)
   Rhea 29183, 29184; MetaNetX MNXR103393

11. Tetrathionate Dehydrogenase menaquinone 8  periplasm
   Menaquinol 8 [cytosol] + Tetrathionate [periplasm] => 2 H+ [periplasm] + Menaquinone 8 [cytosol] + 2 Thiosulfate [periplasm]
   MetaNetX MNXR104779

12. Trithionate Reductase
   Menaquinol 8 [cytosol] + Trithionate [periplasm] => 4 H+ [cytosol] + Menaquinone 8 [cytosol] + Sulfite [periplasm] + Thiosulfate [periplasm]
   MetaNetX MNXR104973

Subsystem: Oxidative Phosphorylation